Organism: Homo sapiens
Category: Metabolite Pathway / Metabolic

Summary
A triglyceride (TG, triacylglycerol, TAG, or triacylglyceride) is an ester derived from glycerol and three fatty acids. Triglycerides are the main constituents of body fat in humans and other animals, as well as vegetable fat. They are also present in the blood to enable the bidirectional transference of adipose fat and blood glucose from the liver, and are a major component of human skin oils. (Wikipedia) De novo biosynthesis of triglycerides is also known as the phosphatidic acid pathway, and it is mainly associated with the liver and adipose tissue. All membrane-localized enzymes are coloured dark green in the image. First, dihydroxyacetone phosphate (or glycerone phosphate) from glycolysis is used by the cytosolic enzyme glycerol-3-phosphate dehydrogenase [NAD(+)] to synthesize sn-glycerol 3-phosphate. Second, the mitochondrial outer membrane enzyme glycerol-3-phosphate acyltransferase esterifies an acyl-group to the sn-1 position of sn-glycerol 3-phosphate to form 1-acyl-sn-glycerol 3-phosphate (lysophosphatidic acid or LPA). The next three steps are localized to the endoplasmic reticulum membrane. The enzyme 1-acyl-sn-glycerol-3-phosphate acyltransferase converts LPA into phosphatidic acid (1,2-diacyl-sn-glycerol 3-phosphate) by esterifying an acyl-group to the sn-2 position of the glycerol backbone. Next, magnesium-dependent phosphatidate phosphatase catalyzes the conversion of phosphatidic acid into diacylglycerol. Last, the enzyme diacylglycerol O-acyltransferase synthesizes triacylglycerol from diacylglycerol and a fatty acyl-CoA.

Reactions and transport
1. NADH + Dihydroxyacetone phosphate + Hydrogen Ion => NAD + Glycerol 3-phosphate; catalysed by Glycerol-3-phosphate dehydrogenase [NAD(+)], cytoplasmic (GPD1)
2. Pentadecanoyl-CoA + Glycerol 3-phosphate => Coenzyme A + LPA(15:0/0:0); catalysed by Glycerol-3-phosphate acyltransferase 1, mitochondrial (GPAM)
3. Clupanodonoyl-CoA + LPA(15:0/0:0) => Coenzyme A + PA(15:0/22:5(7Z,10Z,13Z,16Z,19Z)); catalysed by 1-acyl-sn-glycerol-3-phosphate acyltransferase alpha (AGPAT1)
4. Water + PA(15:0/22:5(7Z,10Z,13Z,16Z,19Z)) => DG(15:0/22:5(7Z,10Z,13Z,16Z,19Z)/0:0) + Phosphate; catalysed by Phosphatidate phosphatase LPIN1 (LPIN1)
5. DG(15:0/22:5(7Z,10Z,13Z,16Z,19Z)/0:0) + Palmitoleyl-CoA => Coenzyme A + TG(15:0/22:5(7Z,10Z,13Z,16Z,19Z)/16:1(9Z)); catalysed by Diacylglycerol O-acyltransferase 1 (DGAT1)

Linked pathways
Glycolysis via Dihydroxyacetone phosphate

Proteins
Glycerol-3-phosphate acyltransferase 1, mitochondrial (GPAM, Q9HCL2); Glycerol-3-phosphate dehydrogenase [NAD(+)], cytoplasmic (GPD1, P21695); 1-acyl-sn-glycerol-3-phosphate acyltransferase alpha (AGPAT1, Q99943); Diacylglycerol O-acyltransferase 1 (DGAT1, O75907); Phosphatidate phosphatase LPIN1 (LPIN1, Q14693)

Metabolites
Clupanodonoyl-CoA; Coenzyme A; DG(15:0/22:5(7Z,10Z,13Z,16Z,19Z)/0:0); Dihydroxyacetone phosphate; Glycerol 3-phosphate; Hydrogen Ion; LPA(15:0/0:0); NAD; NADH; PA(15:0/22:5(7Z,10Z,13Z,16Z,19Z)); Palmitoleyl-CoA; Pentadecanoyl-CoA; Phosphate; TG(15:0/22:5(7Z,10Z,13Z,16Z,19Z)/16:1(9Z)); Water

References
PMID 18238778, PMID 21873652, PMID 16214399, PMID 8944226, PMID 24549054, PMID 7772607, PMID 14702039, PMID 17974005

Pathway: De Novo Triacylglycerol Biosynthesis TG(15:0/22:5(7Z,10Z,13Z,16Z,19Z)/16:1(9Z)) (SMP0017569, PW018444)